907262.3 (emmamglass/bacterialvaginosis_interactions): Peptidoglycan biosynthesis
Organism: Gardnerella vaginalis 41V
8 reactions and 5 genes.
The model file names no subsystems; reactions are grouped by the subsystem or pathway that their identifiers have in BiGG, VMH, KEGG or MetaCyc, so a group may be only a fragment of its pathway.
Gene identifiers with a prefix, such as gvg:HMPREF0421_20470, appear to be sequence matches in KEGG and can belong to other species.

- UDP-N-acetylmuramoyl-L-alanyl-D-glutamyl-L-lysine + ATP + Ala-Ala ⇌ UDP-N-acetylmuramoyl-L-alanyl-D-glutamyl-L-lysyl-D-alanyl-D-alanine + ADP + Phosphate + H+ in the cytosol. Udp-N-Acetylmuramoyl-L-Alanyl-D-Glutamyl-L-Lysine:Alanyl-D-Alanine Ligase (Adp-Forming) (EC 6.3.2.10), encoded by gvg:HMPREF0421_20470 or slac:SKTS_14590.
- Bactoprenyl diphosphate + H2O → Phosphate + 2 H+ + Undecaprenylphosphate in the cytosol. Undecaprenyl-diphosphate phosphohydrolase (EC 3.6.1.27), no gene assigned.
- Undecaprenylphosphate + UDPMurAc(oyl-L-Ala-D-gamma-Glu-L-Lys-D-Ala-D-Ala) ⇌ MurAc(oyl-L-Ala-D-gamma-Glu-L-Lys-D-Ala-D-Ala)-diphospho- undecaprenol + UMP in the cytosol. Udpmurac(Oyl-L-Ala-D-Gamma-Glu-L-Lys-D-Ala-D-Ala):Undecaprenyl-Phosphate Phospho-N-Acetylmuramoyl-Pentapeptide-Transferase (EC 2.7.8.13), encoded by gvh:HMPREF9231_1086.
- UDP-N-acetylmuramoyl-L-alanyl-D-glutamyl-6-carboxy-L-lysyl-D-alanyl- D-alanine + Undecaprenylphosphate ⇌ UMP + Undecaprenyl-diphospho-N-acetylmuramoyl-L-alanyl-D-glutamyl-meso-2-6-diaminopimeloyl-D-alanyl-D-alanine in the cytosol. Udp-N-Acetylmuramoyl-L-Alanyl-Gamma-D-Glutamyl-Meso-2,6-Diaminopimeloyl-D-Alanyl-D-Alanine:Undecaprenyl-Phosphate Phospho-N-Acetylmuramoyl-Pentapeptide-Transferase (EC 2.7.8.13), encoded by gvh:HMPREF9231_1086.
- Undecaprenyl-diphospho-N-acetylmuramoyl-L-alanyl-D-glutamyl-meso-2-6-diaminopimeloyl-D-alanyl-D-alanine + UDP-N-acetylglucosamine ⇌ Undecaprenyl-diphospho-N-acetylmuramoyl--N-acetylglucosamine-L-ala-D-glu-meso-2-6-diaminopimeloyl-D-ala-D-ala + UDP in the cytosol. Udp-N-Acetyl-D-Glucosamine:Undecaprenyl-Diphospho-N-Acetylmuramoyl-L-Alanyl-Gamma-D-Glutamyl-Meso-2,6-Diaminopimeloyl-D-Alanyl-D-Alanine 4-Beta-N-Acetylglucosaminlytransferase (EC 2.4.1.227), encoded by lxy:O159_16300 or gvh:HMPREF9231_1083.
- MurAc(oyl-L-Ala-D-gamma-Glu-L-Lys-D-Ala-D-Ala)-diphospho- undecaprenol + UDP-N-acetylglucosamine ⇌ Undecaprenyl-diphospho-N-acetylmuramoyl-(N-acetylglucosamine)-L-alanyl-gamma-D-glutamyl-L-lysyl-D-alanyl-D-alanine + UDP in the cytosol. Udp-N-Acetyl-D-Glucosamine:N-Acetyl-Alpha-D-Muramyl(Oyl-L-Ala-Gamma-D-Glu-L-Lys-D-Ala-D-Ala)-Diphosphoundecaprenol 4-Beta-N-Acetylglucosaminlytransferase (EC 2.4.1.227), encoded by lxy:O159_16300 or gvh:HMPREF9231_1083.
- ATP + L-Lysine + UDP-N-acetylmuramoyl-L-alanyl-D-glutamate → UDP-N-acetylmuramoyl-L-alanyl-gamma-D-glutamyl-L-lysine + ADP + Phosphate + H+ in the cytosol. UDP-N-acetylmuramoyl-L-alanyl-D-glutamate:L-lysine ligase (EC 6.3.2.7), no gene assigned.
- UDP-N-acetylmuramoyl-L-alanyl-gamma-D-glutamyl-L-lysine + ATP + Ala-Ala → UDPMurAc(oyl-L-Ala-D-gamma-Glu-L-Lys-D-Ala-D-Ala) + ADP + Phosphate + H+ in the cytosol. UDP-N-acetylmuramoyl-L-alanyl-D-glutamyl-L-lysine:alanyl-D-alanine (EC 6.3.2.10), no gene assigned.

Genes: lxy:O159_16300, gvh:HMPREF9231_1083, gvh:HMPREF9231_1086, gvg:HMPREF0421_20470, slac:SKTS_14590